Exchange and demand reactions in an organism or community that the file does not name (part 4 of 5)
Subsystem of agita_genomic (mishakula-group/Dechloromonas_agitata_GSM), a genome-scale metabolic model of an organism or community that the file does not name. It holds 3910 reactions.

Boundary reactions, fraction_reaction, leaves the system: agitata_TF_cpd15237_agitata_e0_agitata_e upper bound; agitata_TF_ocdca_agitata_e lower bound; agitata_TF_ocdca_agitata_e upper bound; agitata_TF_cpd15269_agitata_e0_agitata_e lower bound; agitata_TF_cpd15269_agitata_e0_agitata_e upper bound; agitata_TF_hxa_agitata_e lower bound; agitata_TF_hxa_agitata_e upper bound; agitata_TF_octa_agitata_e lower bound; agitata_TF_octa_agitata_e upper bound; agitata_TF_hg2_agitata_e lower bound; agitata_TF_hg2_agitata_e upper bound; agitata_TF_maltttr_agitata_e lower bound; agitata_TF_maltttr_agitata_e upper bound; agitata_TF_mg2_agitata_e lower bound; agitata_TF_mg2_agitata_e upper bound; agitata_TF_thm_agitata_e lower bound; agitata_TF_thm_agitata_e upper bound; agitata_TF_cpd04097_agitata_e0_agitata_e lower bound; agitata_TF_cpd04097_agitata_e0_agitata_e upper bound; agitata_TF_4hoxpac_agitata_e lower bound; agitata_TF_4hoxpac_agitata_e upper bound; agitata_TF_arab__D_agitata_e lower bound; agitata_TF_arab__D_agitata_e upper bound; agitata_TF_coa_agitata_e lower bound; agitata_TF_coa_agitata_e upper bound; agitata_TF_tre_agitata_e lower bound; agitata_TF_tre_agitata_e upper bound; agitata_TF_ser__L_agitata_e lower bound; agitata_TF_ser__L_agitata_e upper bound; agitata_TF_cpd11976_agitata_e0_agitata_e lower bound; agitata_TF_cpd11976_agitata_e0_agitata_e upper bound; agitata_TF_ncam_agitata_e lower bound; agitata_TF_ncam_agitata_e upper bound; agitata_TF_bz_agitata_e lower bound; agitata_TF_bz_agitata_e upper bound; agitata_TF_taur_agitata_e lower bound; agitata_TF_taur_agitata_e upper bound; agitata_TF_itacon_agitata_e lower bound; agitata_TF_itacon_agitata_e upper bound; agitata_TF_ficytC_agitata_e lower bound; agitata_TF_ficytC_agitata_e upper bound; agitata_TF_q8h2_agitata_e lower bound; agitata_TF_q8h2_agitata_e upper bound; agitata_TF_focytC_agitata_e lower bound; agitata_TF_focytC_agitata_e upper bound; agitata_TF_q8_agitata_e lower bound; agitata_TF_q8_agitata_e upper bound; agitata_TF_nadp_agitata_e lower bound; agitata_TF_nadp_agitata_e upper bound; agitata_TF_cpd11451_agitata_e0_agitata_e lower bound; agitata_TF_cpd11451_agitata_e0_agitata_e upper bound; agitata_TF_cpd17027_agitata_e0_agitata_e lower bound; agitata_TF_cpd17027_agitata_e0_agitata_e upper bound; agitata_TF_aso4_agitata_e lower bound; agitata_TF_aso4_agitata_e upper bound; agitata_TF_4abut_agitata_e lower bound; agitata_TF_4abut_agitata_e upper bound; agitata_TF_man_agitata_e lower bound; agitata_TF_man_agitata_e upper bound; agitata_TF_mnl_agitata_e lower bound; agitata_TF_mnl_agitata_e upper bound; agitata_TF_stchs_agitata_e lower bound; agitata_TF_stchs_agitata_e upper bound; agitata_TF_dchac_agitata_e lower bound; agitata_TF_dchac_agitata_e upper bound; agitata_TF_cpd90008_agitata_e0_agitata_e lower bound; agitata_TF_cpd90008_agitata_e0_agitata_e upper bound; agitata_TF_cpd90005_agitata_e0_agitata_e lower bound; agitata_TF_cpd90005_agitata_e0_agitata_e upper bound; agitata_TF_cpd90007_agitata_e0_agitata_e lower bound; agitata_TF_cpd90007_agitata_e0_agitata_e upper bound; agitata_TF_cpd90006_agitata_e0_agitata_e lower bound; agitata_TF_cpd90006_agitata_e0_agitata_e upper bound; agitata_TF_co2_agitata_e lower bound; agitata_TF_co2_agitata_e upper bound; agitata_TF_o2_agitata_e lower bound; agitata_TF_o2_agitata_e upper bound; agitata_TF_5mtr_agitata_e lower bound; agitata_TF_5mtr_agitata_e upper bound; agitata_TF_urea_agitata_e lower bound; agitata_TF_urea_agitata_e upper bound; agitata_TF_12ppd__R_agitata_e lower bound; agitata_TF_12ppd__R_agitata_e upper bound; agitata_TF_cpd00453_agitata_e0_agitata_e lower bound; agitata_TF_cpd00453_agitata_e0_agitata_e upper bound; agitata_TF_acald_agitata_e lower bound; agitata_TF_acald_agitata_e upper bound; agitata_TF_cyan_agitata_e lower bound; agitata_TF_cyan_agitata_e upper bound; agitata_TF_dmso_agitata_e lower bound; agitata_TF_dmso_agitata_e upper bound; agitata_TF_dms_agitata_e lower bound; agitata_TF_dms_agitata_e upper bound; agitata_TF_agitata_etoh_agitata_e lower bound; agitata_TF_agitata_etoh_agitata_e upper bound; agitata_TF_fald_agitata_e lower bound; agitata_TF_fald_agitata_e upper bound; agitata_TF_glyald_agitata_e lower bound; agitata_TF_glyald_agitata_e upper bound; agitata_TF_h2s_agitata_e lower bound; agitata_TF_h2s_agitata_e upper bound; agitata_TF_h2_agitata_e lower bound; agitata_TF_h2_agitata_e upper bound; agitata_TF_indole_agitata_e lower bound; agitata_TF_indole_agitata_e upper bound; agitata_TF_n2o_agitata_e lower bound; agitata_TF_n2o_agitata_e upper bound; agitata_TF_ppal_agitata_e lower bound; agitata_TF_ppal_agitata_e upper bound; agitata_TF_tmao_agitata_e lower bound; agitata_TF_tmao_agitata_e upper bound; agitata_TF_ch4s_agitata_e lower bound; agitata_TF_ch4s_agitata_e upper bound; agitata_TF_ch4_agitata_e lower bound; agitata_TF_ch4_agitata_e upper bound; agitata_TF_co_agitata_e lower bound; agitata_TF_co_agitata_e upper bound; agitata_TF_meoh_agitata_e lower bound; agitata_TF_meoh_agitata_e upper bound; agitata_TF_n2_agitata_e lower bound; agitata_TF_n2_agitata_e upper bound; agitata_TF_cpd11632_agitata_e0_agitata_e lower bound; agitata_TF_cpd11632_agitata_e0_agitata_e upper bound; agitata_TF_1btol_agitata_e lower bound; agitata_TF_1btol_agitata_e upper bound; agitata_TF_acetone_agitata_e lower bound; agitata_TF_acetone_agitata_e upper bound; agitata_TF_13ppd_agitata_e lower bound; agitata_TF_13ppd_agitata_e upper bound; agitata_rxn05683_c0 lower bound; agitata_rxn05683_c0 upper bound; agitata_bio1 upper bound; agitata_DM_agitata_cpd01042_agitata_c0_agitata_c upper bound; agitata_TF_but_agitata_e lower bound; agitata_TF_but_agitata_e upper bound; agitata_bio_cpd11416_c0 upper bound; agitata_RBFSb_agitata_c upper bound; agitata_BPNT_agitata_c upper bound; agitata_ADSHm_agitata_c lower bound; agitata_ADSHm_agitata_c upper bound; agitata_rxn00224_agitata_c0_agitata_c lower bound; agitata_rxn00224_agitata_c0_agitata_c upper bound; agitata_rxn00317_agitata_c0_agitata_c lower bound; agitata_rxn00317_agitata_c0_agitata_c upper bound; agitata_ORDCh_agitata_c upper bound; agitata_LDH_D_agitata_c lower bound; agitata_LDH_D_agitata_c upper bound; agitata_APAT2rm_agitata_c lower bound; agitata_APAT2rm_agitata_c upper bound; agitata_rxn00682_agitata_c0_agitata_c lower bound.

Boundary reactions, fraction_reaction, leaves the system: agitata_rxn00682_agitata_c0_agitata_c upper bound; agitata_P5CRx_agitata_c lower bound; agitata_rxn01265_agitata_c0_agitata_c lower bound; agitata_AATA_agitata_c lower bound; agitata_AATA_agitata_c upper bound; agitata_DPR_agitata_c lower bound; agitata_DPR_agitata_c upper bound; agitata_SHCHF_agitata_c lower bound; agitata_rxn02466_agitata_c0_agitata_c lower bound; agitata_rxn02466_agitata_c0_agitata_c upper bound; agitata_HACNHm_agitata_c lower bound; agitata_HACNHm_agitata_c upper bound; agitata_rxn03108_agitata_c0_agitata_c lower bound; agitata_rxn03108_agitata_c0_agitata_c upper bound; agitata_RZ5PP_agitata_c upper bound; agitata_SGSAD_agitata_c lower bound; agitata_SGSAD_agitata_c upper bound; agitata_rxn03440_agitata_c0_agitata_c lower bound; agitata_rxn03440_agitata_c0_agitata_c upper bound; agitata_ADOCBIK_agitata_c upper bound; agitata_ADOCBLS_agitata_c lower bound; agitata_ADOCBLS_agitata_c upper bound; agitata_AUS_agitata_c upper bound; agitata_PYDXS_agitata_c upper bound; agitata_rxn05211_c0 lower bound; agitata_rxn05211_c0 upper bound; agitata_rxn05275_agitata_c0_agitata_c upper bound; agitata_rxn05276_agitata_c0_agitata_c upper bound; agitata_rxn05618_c0 lower bound; agitata_rxn05618_c0 upper bound; agitata_CYS_agitata_c lower bound; agitata_CYS_agitata_c upper bound; agitata_rxn06023_agitata_c0_agitata_c lower bound; agitata_rxn06023_agitata_c0_agitata_c upper bound; agitata_rxn06848_agitata_c0_agitata_c lower bound; agitata_rxn06865_agitata_c0_agitata_c lower bound; agitata_rxn08084_agitata_c0_agitata_c lower bound; agitata_rxn08084_agitata_c0_agitata_c upper bound; agitata_rxn08307_agitata_c0_agitata_c upper bound; agitata_rxn08311_agitata_c0_agitata_c upper bound; agitata_rxn08583_agitata_c0_agitata_c lower bound; agitata_rxn08583_agitata_c0_agitata_c upper bound; agitata_rxn08618_agitata_c0_agitata_c upper bound; agitata_rxn08619_agitata_c0_agitata_c lower bound; agitata_rxn08619_agitata_c0_agitata_c upper bound; agitata_rxn08620_agitata_c0_agitata_c lower bound; agitata_rxn08620_agitata_c0_agitata_c upper bound; agitata_rxn08708_agitata_c0_agitata_c upper bound; agitata_rxn08709_agitata_c0_agitata_c upper bound; agitata_rxn08710_agitata_c0_agitata_c upper bound; agitata_HEPT2_agitata_c lower bound; agitata_HEPT2_agitata_c upper bound; agitata_rxn08712_agitata_c0_agitata_c lower bound; agitata_rxn08712_agitata_c0_agitata_c upper bound; agitata_rxn08713_agitata_c0_agitata_c lower bound; agitata_rxn08713_agitata_c0_agitata_c upper bound; agitata_rxn08797_agitata_c0_agitata_c lower bound; agitata_rxn08797_agitata_c0_agitata_c upper bound; agitata_rxn08927_agitata_c0_agitata_c lower bound; agitata_rxn08927_agitata_c0_agitata_c upper bound; agitata_rxn08928_agitata_c0_agitata_c lower bound; agitata_rxn08928_agitata_c0_agitata_c upper bound; agitata_rxn08954_agitata_c0_agitata_c upper bound; agitata_rxn09102_agitata_c0_agitata_c upper bound; agitata_rxn09106_agitata_c0_agitata_c upper bound; agitata_rxn09109_agitata_c0_agitata_c upper bound; agitata_rxn09110_agitata_c0_agitata_c upper bound; agitata_rxn09113_agitata_c0_agitata_c upper bound; agitata_rxn09210_agitata_c0_agitata_c upper bound; agitata_rxn09225_agitata_c0_agitata_c upper bound; agitata_rxn09428_agitata_c0_agitata_c lower bound; agitata_rxn09428_agitata_c0_agitata_c upper bound; agitata_rxn10199_agitata_c0_agitata_c lower bound; agitata_rxn10199_agitata_c0_agitata_c upper bound; agitata_rxn10204_agitata_c0_agitata_c upper bound; agitata_rxn10205_agitata_c0_agitata_c upper bound; agitata_rxn10206_agitata_c0_agitata_c upper bound; agitata_rxn10212_agitata_c0_agitata_c upper bound; agitata_rxn10213_agitata_c0_agitata_c upper bound; agitata_rxn10214_agitata_c0_agitata_c upper bound; agitata_rxn10215_agitata_c0_agitata_c upper bound; agitata_rxn10220_agitata_c0_agitata_c lower bound; agitata_rxn10220_agitata_c0_agitata_c upper bound; agitata_rxn10221_agitata_c0_agitata_c lower bound; agitata_rxn10221_agitata_c0_agitata_c upper bound; agitata_rxn10226_agitata_c0_agitata_c upper bound; agitata_rxn10227_agitata_c0_agitata_c upper bound; agitata_rxn10259_agitata_c0_agitata_c lower bound; agitata_rxn10259_agitata_c0_agitata_c upper bound; agitata_rxn10260_agitata_c0_agitata_c lower bound; agitata_rxn10260_agitata_c0_agitata_c upper bound; agitata_rxn10265_agitata_c0_agitata_c upper bound; agitata_rxn10266_agitata_c0_agitata_c upper bound; agitata_rxn10336_agitata_c0_agitata_c lower bound; agitata_rxn10336_agitata_c0_agitata_c upper bound; agitata_rxn10337_agitata_c0_agitata_c lower bound; agitata_rxn10337_agitata_c0_agitata_c upper bound; agitata_rxn10338_agitata_c0_agitata_c lower bound; agitata_rxn10338_agitata_c0_agitata_c upper bound; agitata_rxn12549_c0 lower bound; agitata_rxn12549_c0 upper bound; agitata_rxn13395_agitata_c0_agitata_c lower bound; agitata_rxn13395_agitata_c0_agitata_c upper bound; agitata_rxn14372_agitata_c0_agitata_c lower bound; agitata_rxn14372_agitata_c0_agitata_c upper bound; agitata_rxn15947_agitata_c0_agitata_c lower bound; agitata_rxn15947_agitata_c0_agitata_c upper bound; agitata_rxn15949_agitata_c0_agitata_c upper bound; agitata_rxn16142_agitata_c0_agitata_c lower bound; agitata_rxn16142_agitata_c0_agitata_c upper bound; agitata_rxn16143_agitata_c0_agitata_c lower bound; agitata_rxn16143_agitata_c0_agitata_c upper bound; agitata_rxn16823_agitata_c0_agitata_c upper bound; agitata_rxn90017_agitata_c0_agitata_c upper bound; agitata_rxn90071_agitata_c0_agitata_c lower bound; agitata_rxn90071_agitata_c0_agitata_c upper bound; agitata_TF_cit_agitata_e lower bound; agitata_TF_cit_agitata_e upper bound; agitata_TF_4hbz_agitata_e lower bound; agitata_TF_4hbz_agitata_e upper bound; agitata_TF_for_agitata_e lower bound; agitata_TF_for_agitata_e upper bound; agitata_TF_asn__L_agitata_e lower bound; agitata_TF_asn__L_agitata_e upper bound; agitata_TF_gly_agitata_e lower bound; agitata_TF_gly_agitata_e upper bound; agitata_TF_pro__L_agitata_e lower bound; agitata_TF_pro__L_agitata_e upper bound; agitata_TF_rib__D_agitata_e lower bound; agitata_TF_rib__D_agitata_e upper bound; agitata_TF_amet_agitata_e lower bound; agitata_TF_amet_agitata_e upper bound; agitata_TF_oxa_agitata_e lower bound; agitata_TF_oxa_agitata_e upper bound; agitata_ALATA_D_agitata_c lower bound; agitata_ALATA_D_agitata_c upper bound; agitata_ABTA_agitata_c lower bound; agitata_ABTA_agitata_c upper bound; agitata_rxn01416_agitata_c0_agitata_c upper bound; agitata_rxn02230_agitata_c0_agitata_c lower bound; agitata_rxn02230_agitata_c0_agitata_c upper bound; agitata_TYRt2m lower bound; agitata_TYRt2m upper bound; agitata_rxn06044_agitata_c0_agitata_c upper bound; agitata_rxn06045_agitata_c0_agitata_c lower bound; agitata_rxn06045_agitata_c0_agitata_c upper bound; agitata_rxn08811_agitata_c0_agitata_c upper bound; agitata_rxn08848_agitata_c0_agitata_c upper bound; agitata_rxn01805_agitata_c0_agitata_c lower bound; agitata_rxn01805_agitata_c0_agitata_c upper bound.

Boundary reactions, fraction_reaction, leaves the system: agitata_rxn03924_agitata_c0_agitata_c lower bound; agitata_rxn03924_agitata_c0_agitata_c upper bound; agitata_GDR_agitata_c lower bound; agitata_GDR_agitata_c upper bound; agitata_rxn05559_c0 upper bound; agitata_rxn08850_agitata_c0_agitata_c upper bound; agitata_ASNt2m lower bound; agitata_ASNt2m upper bound; agitata_GPDDA4_agitata_c upper bound; agitata_GLYt2m lower bound; agitata_GLYt2m upper bound; agitata_PROabc upper bound; agitata_rxn07476_agitata_c0_agitata_c lower bound; agitata_rxn07476_agitata_c0_agitata_c upper bound; agitata_rxn08318_c0 lower bound; agitata_rxn08318_c0 upper bound; agitata_RIBabc upper bound; agitata_rxn90019_c0 upper bound; agitata_rxn00326_agitata_c0_agitata_c lower bound; agitata_rxn00326_agitata_c0_agitata_c upper bound; agitata_rxn27362_c0 lower bound; agitata_rxn27362_c0 upper bound; agitata_VALt4 lower bound; agitata_VALt4 upper bound; agitata_rxn08810_agitata_c0_agitata_c upper bound; agitata_THRt2m lower bound; agitata_THRt2m upper bound; agitata_rxn06335_agitata_c0_agitata_c lower bound; agitata_rxn06335_agitata_c0_agitata_c upper bound; agitata_rxn06586_agitata_c0_agitata_c lower bound; agitata_rxn06586_agitata_c0_agitata_c upper bound; agitata_SERt2m lower bound; agitata_SERt2m upper bound; agitata_AIRC3_agitata_c lower bound; agitata_AIRC3_agitata_c upper bound; agitata_rxn05644_c0 upper bound; agitata_rxn09696_c0 lower bound; agitata_rxn09696_c0 upper bound; agitata_PCR_AB upper bound; agitata_CLD_agitata_p upper bound; agitata_TF_clo4_agitata_e lower bound; agitata_TF_clo4_agitata_e upper bound; agitata_ClO4tex upper bound; agitata_HYD2pp upper bound; agitata_CYTMQOR3pp upper bound; agitata_FDH5pp_1 upper bound; agitata_NO3R2pp upper bound; agitata_NTRIR2x_agitata_c upper bound; agitata_FORtppi upper bound; agitata_Htex lower bound; agitata_Htex upper bound; agitata_PItex lower bound; agitata_PItex upper bound; agitata_PCR_AB2 upper bound; agitata_TF_clo3_agitata_e lower bound; agitata_TF_clo3_agitata_e upper bound; agitata_ClO3tex lower bound; agitata_ClO3tex upper bound; agitata_O2tpp lower bound; agitata_O2tpp upper bound; agitata_O2tex lower bound; agitata_O2tex upper bound; agitata_TF_clo2_agitata_e lower bound; agitata_TF_clo2_agitata_e upper bound; agitata_CLO2tex lower bound; agitata_CLO2tex upper bound; agitata_TF_lac__L_agitata_e lower bound; agitata_TF_lac__L_agitata_e upper bound; agitata_LACtex lower bound; agitata_LACtex upper bound; agitata_LACtpp lower bound; agitata_LACtpp upper bound; agitata_TF_tyr__L_agitata_e lower bound; agitata_TF_tyr__L_agitata_e upper bound; agitata_TF_fol_agitata_e lower bound; agitata_TF_fol_agitata_e upper bound; agitata_to_community_biomass upper bound; mcaps_ACOLIPAabctex_GAPFILLING upper bound; mcaps_ACT2r upper bound; mcaps_ADEt2rpp lower bound; mcaps_ADEt2rpp upper bound; mcaps_ADEtex lower bound; mcaps_ADEtex upper bound; mcaps_ASO3t8pp upper bound; mcaps_ASO3tex lower bound; mcaps_ASO3tex upper bound; mcaps_ASO3tpp upper bound; mcaps_ASP__Ltex lower bound; mcaps_ASP__Ltex upper bound; mcaps_ASPt2_2pp upper bound; mcaps_ATPSNaipp upper bound; mcaps_ATPSipp upper bound; mcaps_BIOMASS_Mcapsulatus upper bound; mcaps_CA2abcpp upper bound; mcaps_CA2t3pp upper bound; mcaps_CA2tex lower bound; mcaps_CA2tex upper bound; mcaps_CAt6pp lower bound; mcaps_CAt6pp upper bound; mcaps_CD2t3pp upper bound; mcaps_CD2t4pp upper bound; mcaps_CD2tex lower bound; mcaps_CD2tex upper bound; mcaps_CD2tpp upper bound; mcaps_CH4tex lower bound; mcaps_CH4tex upper bound; mcaps_CH4trpp lower bound; mcaps_CH4trpp upper bound; mcaps_CLIPAabctex_GAPFILLING upper bound; mcaps_CLt3_2pp upper bound; mcaps_CLtex lower bound; mcaps_CLtex upper bound; mcaps_CO2t lower bound; mcaps_CO2t upper bound; mcaps_COBALT2t3pp upper bound; mcaps_COBALT2tex lower bound; mcaps_COBALT2tex upper bound; mcaps_COBALT2tpp upper bound; mcaps_COLIPAabcpp_GAPFILLING upper bound; mcaps_COLIPAabctex_GAPFILLING upper bound; mcaps_COt lower bound; mcaps_COt upper bound; mcaps_CU2abcpp upper bound; mcaps_CU2tex lower bound; mcaps_CU2tex upper bound; mcaps_CU2tpp upper bound; mcaps_CYOR_q8ppi lower bound; mcaps_CYTAA3ipp upper bound; mcaps_CYTCBDipp upper bound; mcaps_DMQMT upper bound; mcaps_ECA4COLIPAabctex_GAPFILLING upper bound; mcaps_ENLIPAabctex_GAPFILLING upper bound; mcaps_FALDDHipp upper bound; mcaps_FALDtex lower bound; mcaps_FALDtex upper bound; mcaps_FALDtpp lower bound; mcaps_FALDtpp upper bound; mcaps_FE2Gabcpp upper bound; mcaps_FE2tex lower bound; mcaps_FE2tex upper bound; mcaps_FE2tpp upper bound; mcaps_FOLtex lower bound; mcaps_FOLtex upper bound; mcaps_FOLtipp upper bound; mcaps_FUMt2_2pp lower bound; mcaps_FUMt2_2pp upper bound; mcaps_FUMtex lower bound; mcaps_FUMtex upper bound; mcaps_GLYCt3 lower bound; mcaps_GLYCt3 upper bound.

Boundary reactions, fraction_reaction, leaves the system: mcaps_GLYCtex lower bound; mcaps_GLYCtex upper bound; mcaps_GUAt2pp lower bound; mcaps_GUAt2pp upper bound; mcaps_GUAtex lower bound; mcaps_GUAtex upper bound; mcaps_H2Otex lower bound; mcaps_H2Otex upper bound; mcaps_H2Otpp lower bound; mcaps_H2Otpp upper bound; mcaps_HAMtex lower bound; mcaps_HAMtex upper bound; mcaps_HAMtpp lower bound; mcaps_HAMtpp upper bound; mcaps_Htex lower bound; mcaps_Htex upper bound; mcaps_Kabcpp upper bound; mcaps_Kt2pp upper bound; mcaps_Kt3pp upper bound; mcaps_Ktex lower bound; mcaps_Ktex upper bound; mcaps_MAL__Ltex lower bound; mcaps_MAL__Ltex upper bound; mcaps_MALt2_2pp lower bound; mcaps_MALt2_2pp upper bound; mcaps_MEOHtex lower bound; mcaps_MEOHtex upper bound; mcaps_MEOHtrpp lower bound; mcaps_MEOHtrpp upper bound; mcaps_MG2tex lower bound; mcaps_MG2tex upper bound; mcaps_MG2tpp upper bound; mcaps_MG2uabcpp upper bound; mcaps_MN2t3pp upper bound; mcaps_MN2tex lower bound; mcaps_MN2tex upper bound; mcaps_MN2tpp upper bound; mcaps_N2Otex lower bound; mcaps_N2Otex upper bound; mcaps_N2tex lower bound; mcaps_N2tex upper bound; mcaps_N2trpp lower bound; mcaps_N2trpp upper bound; mcaps_NA1tex lower bound; mcaps_NA1tex upper bound; mcaps_NADH16pp upper bound; mcaps_NADHNQR2ipp upper bound; mcaps_NAt3pp upper bound; mcaps_NH4tex lower bound; mcaps_NH4tex upper bound; mcaps_NH4tpp lower bound; mcaps_NH4tpp upper bound; mcaps_NI2t3pp upper bound; mcaps_NI2tex lower bound; mcaps_NI2tex upper bound; mcaps_NI2uabcpp upper bound; mcaps_NO2tex lower bound; mcaps_NO2tex upper bound; mcaps_NO2tpp lower bound; mcaps_NO2tpp upper bound; mcaps_NO3R1 upper bound; mcaps_NO3t2pp upper bound; mcaps_NO3t7pp lower bound; mcaps_NO3t7pp upper bound; mcaps_NO3tex upper bound; mcaps_NOtex lower bound; mcaps_NOtex upper bound; mcaps_O16A4COLIPAabctex_GAPFILLING upper bound; mcaps_O2tex lower bound; mcaps_O2tex upper bound; mcaps_O2tpp lower bound; mcaps_O2tpp upper bound; mcaps_OROTt2_2pp upper bound; mcaps_OROTtex lower bound; mcaps_OROTtex upper bound; mcaps_PAMMOipp upper bound; mcaps_PHEMEabcpp upper bound; mcaps_PHEMEtex lower bound; mcaps_PHEMEtex upper bound; mcaps_PIt2rpp lower bound; mcaps_PIt2rpp upper bound; mcaps_PIt7ipp upper bound; mcaps_PItex lower bound; mcaps_PItex upper bound; mcaps_PIuabcpp upper bound; mcaps_PMMOipp upper bound; mcaps_PPA3ipp upper bound; mcaps_PTRCabcpp upper bound; mcaps_PTRCtex lower bound; mcaps_PTRCtex upper bound; mcaps_PYRt4pp upper bound; mcaps_PYRtex lower bound; mcaps_PYRtex upper bound; mcaps_SERTHRtpp lower bound; mcaps_SERTHRtpp upper bound; mcaps_SER__Ltex lower bound; mcaps_SER__Ltex upper bound; mcaps_SO4tex lower bound; mcaps_SO4tex upper bound; mcaps_SPMDabcpp upper bound; mcaps_SPMDtex lower bound; mcaps_SPMDtex upper bound; mcaps_SUCCt2_2pp lower bound; mcaps_SUCCt2_2pp upper bound; mcaps_SUCCtex lower bound; mcaps_SUCCtex upper bound; mcaps_SULabcpp upper bound; mcaps_THR__Ltex lower bound; mcaps_THR__Ltex upper bound; mcaps_TSULabcpp upper bound; mcaps_TSULtex lower bound; mcaps_TSULtex upper bound; mcaps_UREAabcpp upper bound; mcaps_UREAtex lower bound; mcaps_UREAtex upper bound; mcaps_XANt2pp lower bound; mcaps_XANt2pp upper bound; mcaps_XANtex lower bound; mcaps_XANtex upper bound; mcaps_ZN2t3pp upper bound; mcaps_ZN2t4pp upper bound; mcaps_ZN2tex lower bound; mcaps_ZN2tex upper bound; mcaps_ZN2tpp upper bound; mcaps__2OH3K5MPPISO_mcaps_c upper bound; mcaps__34DHOXPEGOX_mcaps_c lower bound; mcaps__34DHOXPEGOX_mcaps_c upper bound; mcaps__3HAD100_mcaps_c lower bound; mcaps__3HAD100_mcaps_c upper bound; mcaps__3HAD120_mcaps_c lower bound; mcaps__3HAD120_mcaps_c upper bound; mcaps__3HAD140_mcaps_c lower bound; mcaps__3HAD140_mcaps_c upper bound; mcaps__3HAD160_mcaps_c lower bound; mcaps__3HAD160_mcaps_c upper bound; mcaps__3HAD180_mcaps_c upper bound; mcaps__3HAD40_1_mcaps_c lower bound; mcaps__3HAD40_1_mcaps_c upper bound; mcaps__3HAD60_mcaps_c lower bound; mcaps__3HAD60_mcaps_c upper bound; mcaps__3HAD80_mcaps_c lower bound; mcaps__3HAD80_mcaps_c upper bound; mcaps__3OACOAR_mcaps_c lower bound; mcaps__3OACOAR_mcaps_c upper bound; mcaps__3OAR100_mcaps_c lower bound; mcaps__3OAR100_mcaps_c upper bound; mcaps__3OAR120_mcaps_c lower bound; mcaps__3OAR120_mcaps_c upper bound; mcaps__3OAR140_mcaps_c lower bound; mcaps__3OAR140_mcaps_c upper bound.

Boundary reactions, fraction_reaction, leaves the system: mcaps__3OAR150_Lumped_mcaps_c upper bound; mcaps__3OAR160_mcaps_c lower bound; mcaps__3OAR160_mcaps_c upper bound; mcaps__3OAR170_Lumped_mcaps_c upper bound; mcaps__3OAR180_mcaps_c upper bound; mcaps__3OAR40_1_mcaps_c lower bound; mcaps__3OAR40_1_mcaps_c upper bound; mcaps__3OAR60_mcaps_c lower bound; mcaps__3OAR60_mcaps_c upper bound; mcaps__3OAR80_mcaps_c lower bound; mcaps__3OAR80_mcaps_c upper bound; mcaps__3OAS100_mcaps_c upper bound; mcaps__3OAS120_mcaps_c upper bound; mcaps__3OAS140_mcaps_c upper bound; mcaps__3OAS160_mcaps_c upper bound; mcaps__3OAS180_mcaps_c upper bound; mcaps__3OAS60_mcaps_c upper bound; mcaps__3OAS80_mcaps_c upper bound; mcaps__3SALATAi_mcaps_c upper bound; mcaps__4HTHRS_mcaps_c upper bound; mcaps__6CTDS_mcaps_c upper bound; mcaps_A5PISO_mcaps_c lower bound; mcaps_A5PISO_mcaps_c upper bound; mcaps_ACBIPGT_mcaps_c upper bound; mcaps_ACCOAC_mcaps_c upper bound; mcaps_ACDO_mcaps_co_mcaps_c upper bound; mcaps_ACGK_mcaps_c upper bound; mcaps_ACGS_mcaps_c upper bound; mcaps_ACHBS_mcaps_c upper bound; mcaps_ACITL_mcaps_c upper bound; mcaps_ACKr_mcaps_c upper bound; mcaps_ACLDC_mcaps_c upper bound; mcaps_ACLS_mcaps_c upper bound; mcaps_ACOATA_mcaps_c lower bound; mcaps_ACOATA_mcaps_c upper bound; mcaps_ACODA_mcaps_c upper bound; mcaps_ACONT_mcaps_c lower bound; mcaps_ACONT_mcaps_c upper bound; mcaps_ACONTa_mcaps_c lower bound; mcaps_ACONTa_mcaps_c upper bound; mcaps_ACONTb_mcaps_c lower bound; mcaps_ACONTb_mcaps_c upper bound; mcaps_ACOTA_mcaps_c upper bound; mcaps_ACS_mcaps_c upper bound; mcaps_ACYP_2_mcaps_c upper bound; mcaps_ADCL_mcaps_c upper bound; mcaps_ADCPS1_mcaps_c upper bound; mcaps_ADCPS2_mcaps_c upper bound; mcaps_ADCS_mcaps_c upper bound; mcaps_ADCYRS_mcaps_c upper bound; mcaps_ADK1_mcaps_c upper bound; mcaps_ADMDC_mcaps_c upper bound; mcaps_ADNK1_mcaps_c upper bound; mcaps_ADOCBIAH_mcaps_c lower bound; mcaps_ADOCBIAH_mcaps_c upper bound; mcaps_ADOCBIK_mcaps_c upper bound; mcaps_ADOCBLS_mcaps_c lower bound; mcaps_ADOCBLS_mcaps_c upper bound; mcaps_ADPRDP_mcaps_c upper bound; mcaps_ADSK_mcaps_c upper bound; mcaps_ADSL1i_mcaps_c lower bound; mcaps_ADSL1i_mcaps_c upper bound; mcaps_ADSL2r_mcaps_c lower bound; mcaps_ADSL2r_mcaps_c upper bound; mcaps_ADSS_mcaps_c upper bound; mcaps_AGMHE_GAPFILLING_mcaps_c lower bound; mcaps_AGMHE_GAPFILLING_mcaps_c upper bound; mcaps_AGPR_mcaps_c upper bound; mcaps_AGTi_mcaps_c lower bound; mcaps_AGTi_mcaps_c upper bound; mcaps_AH6PI_mcaps_c upper bound; mcaps_AHCYSNS_mcaps_c upper bound; mcaps_AHCi_mcaps_c upper bound; mcaps_AHEXASE3_mcaps_c upper bound; mcaps_AHMTi_mcaps_c upper bound; mcaps_AICART_mcaps_c upper bound; mcaps_AICART2_mcaps_c upper bound; mcaps_AIRC2_mcaps_c upper bound; mcaps_AIRC3_mcaps_c upper bound; mcaps_AKP1_mcaps_c upper bound; mcaps_ALAALAr_mcaps_c upper bound; mcaps_ALAD_L_mcaps_c upper bound; mcaps_ALAR_mcaps_c upper bound; mcaps_ALATA_D_mcaps_c lower bound; mcaps_ALATA_D_mcaps_c upper bound; mcaps_ALATA_L_mcaps_c lower bound; mcaps_ALATA_L_mcaps_c upper bound; mcaps_ALCD2ir_mcaps_c upper bound; mcaps_ALCD2y_mcaps_c upper bound; mcaps_ALPHNH_mcaps_c upper bound; mcaps_AMAOTr_mcaps_c upper bound; mcaps_AMPTASECG_mcaps_c upper bound; mcaps_ANPRT_mcaps_c lower bound; mcaps_ANPRT_mcaps_c upper bound; mcaps_ANS_mcaps_c lower bound; mcaps_ANS_mcaps_c upper bound; mcaps_AOXSr_mcaps_c upper bound; mcaps_AP4AH_mcaps_c upper bound; mcaps_APCPT_mcaps_c upper bound; mcaps_APCS_mcaps_c upper bound; mcaps_APG3PAT_MCi_mcaps_c upper bound; mcaps_APLh_mcaps_c upper bound; mcaps_APNPT_mcaps_c upper bound; mcaps_APRAUR_mcaps_c upper bound; mcaps_ARD_1_mcaps_c upper bound; mcaps_ARGDC_mcaps_c upper bound; mcaps_ARGSL_mcaps_c lower bound; mcaps_ARGSL_mcaps_c upper bound; mcaps_ARGSS_mcaps_c upper bound; mcaps_AROH_mcaps_c upper bound; mcaps_ASAD_mcaps_c upper bound; mcaps_ASNN_mcaps_c upper bound; mcaps_ASNS1_mcaps_c upper bound; mcaps_ASP1DC_mcaps_c upper bound; mcaps_ASPCT_mcaps_c upper bound; mcaps_ASPK_mcaps_c upper bound; mcaps_ASPO1_mcaps_c upper bound; mcaps_ASPO6_mcaps_c upper bound; mcaps_ASPTA_mcaps_c lower bound; mcaps_ASPTA_mcaps_c upper bound; mcaps_ASPTA6_mcaps_c lower bound; mcaps_ASPTA6_mcaps_c upper bound; mcaps_ATPM_mcaps_c lower bound; mcaps_ATPM_mcaps_c upper bound; mcaps_ATPPRT_mcaps_c upper bound; mcaps_BACCL_mcaps_c upper bound; mcaps_BDG2HCGHD_mcaps_c lower bound; mcaps_BDG2HCGHD_mcaps_c upper bound; mcaps_BHMT_mcaps_c lower bound; mcaps_BHMT_mcaps_c upper bound; mcaps_BLUB_mcaps_c upper bound; mcaps_BPNT_mcaps_c upper bound; mcaps_BPNT2_mcaps_c upper bound; mcaps_CBIAT_mcaps_c upper bound; mcaps_CBPS_mcaps_c upper bound; mcaps_CDGR_mcaps_c upper bound; mcaps_CDPMEK_mcaps_c upper bound; mcaps_CFACPOA2H_Lumped_mcaps_c upper bound; mcaps_CHLSTR_mcaps_c upper bound; mcaps_CHORM_mcaps_c lower bound; mcaps_CHORM_mcaps_c upper bound; mcaps_CHORS_mcaps_c upper bound; mcaps_CHRPL_mcaps_c upper bound; mcaps_CINNDO_mcaps_c upper bound; mcaps_CITCIb_mcaps_c upper bound; mcaps_CITL_mcaps_c lower bound; mcaps_CITL_mcaps_c upper bound; mcaps_CITMCOALm_mcaps_c lower bound; mcaps_CITMCOALm_mcaps_c upper bound; mcaps_CLPNS_MC_mcaps_c upper bound.

Boundary reactions, fraction_reaction, leaves the system: mcaps_CODSCL5BMT_mcaps_c upper bound; mcaps_CPC2MT_mcaps_c upper bound; mcaps_CPC3MT_mcaps_c upper bound; mcaps_CPC4MT_mcaps_c upper bound; mcaps_CPC5MT_mcaps_c upper bound; mcaps_CPC6MT_GAPFILLING_mcaps_c upper bound; mcaps_CPC6R_mcaps_c upper bound; mcaps_CPC8MM_mcaps_c upper bound; mcaps_CPMPS_mcaps_c upper bound; mcaps_CPPPGO_mcaps_c upper bound; mcaps_CPPPGO2_mcaps_c upper bound; mcaps_CS_mcaps_c upper bound; mcaps_CSND_mcaps_c upper bound; mcaps_CSPMDDC_mcaps_c upper bound; mcaps_CTPS2_mcaps_c upper bound; mcaps_CYRDAAT_mcaps_c upper bound; mcaps_CYRDAR_GAPFILLING_mcaps_c upper bound; mcaps_CYRDAS_mcaps_c upper bound; mcaps_CYSDS_mcaps_c upper bound; mcaps_CYSLYSL_mcaps_c upper bound; mcaps_CYSS_mcaps_c upper bound; mcaps_CYSS2_mcaps_c upper bound; mcaps_CYSTA_mcaps_c lower bound; mcaps_CYSTA_mcaps_c upper bound; mcaps_CYSTL_mcaps_c upper bound; mcaps_CYTK1_mcaps_c lower bound; mcaps_CYTK1_mcaps_c upper bound; mcaps_CYTK2_mcaps_c upper bound; mcaps_DADK_mcaps_c lower bound; mcaps_DADK_mcaps_c upper bound; mcaps_DADNK_mcaps_c upper bound; mcaps_DAPDC_mcaps_c upper bound; mcaps_DAPE_mcaps_c lower bound; mcaps_DAPE_mcaps_c upper bound; mcaps_DB4PS_mcaps_c lower bound; mcaps_DB4PS_mcaps_c upper bound; mcaps_DBTS_mcaps_c upper bound; mcaps_DCTPD_mcaps_c upper bound; mcaps_DCTPD2_mcaps_c upper bound; mcaps_DDPA_mcaps_c upper bound; mcaps_DDPGA_mcaps_c lower bound; mcaps_DDPGA_mcaps_c upper bound; mcaps_DDSMSTOLR_mcaps_c upper bound; mcaps_DESAT14_Modified_mcaps_c upper bound; mcaps_DES_9_Modified_mcaps_c upper bound; mcaps_DGK1_mcaps_c lower bound; mcaps_DGK1_mcaps_c upper bound; mcaps_DGNSKm_mcaps_c upper bound; mcaps_DHAD1_mcaps_c upper bound; mcaps_DHAD2_mcaps_c upper bound; mcaps_DHAK_mcaps_c upper bound; mcaps_DHDPRy_mcaps_c upper bound; mcaps_DHDPS_mcaps_c upper bound; mcaps_DHFOR_mcaps_c upper bound; mcaps_DHFR_mcaps_c upper bound; mcaps_DHFR2i_mcaps_c upper bound; mcaps_DHFS_mcaps_c upper bound; mcaps_DHNPA_mcaps_c upper bound; mcaps_DHORD_NADi_mcaps_c upper bound; mcaps_DHORDfum_mcaps_c upper bound; mcaps_DHORTS_mcaps_c upper bound; mcaps_DHPPDA_mcaps_c upper bound; mcaps_DHPS_mcaps_c upper bound; mcaps_DHPS2_mcaps_c upper bound; mcaps_DHQS_mcaps_c upper bound; mcaps_DMATT_mcaps_c upper bound; mcaps_DMPPS_mcaps_c upper bound; mcaps_DMPPS_syn_mcaps_c upper bound; mcaps_DMTPHT_mcaps_c upper bound; mcaps_DM_3mob_mcaps_c upper bound; mcaps_DM_4hba_mcaps_c upper bound; mcaps_DM_acald_mcaps_c upper bound; mcaps_DM_doxopa_mcaps_c upper bound; mcaps_DM_gmp_mcaps_c upper bound; mcaps_DM_h2o2_mcaps_c upper bound; mcaps_DM_pppi_mcaps_c upper bound; mcaps_DM_pyr_mcaps_c upper bound; mcaps_DM_rdmbzi_mcaps_c upper bound; mcaps_DM_tcynt_mcaps_c upper bound; mcaps_DORNOp_mcaps_c upper bound; mcaps_DPCOAK_mcaps_c upper bound; mcaps_DPCOAPP_mcaps_c upper bound; mcaps_DPR_mcaps_c upper bound; mcaps_DQDHi_mcaps_c upper bound; mcaps_DSMSTOLR_mcaps_c upper bound; mcaps_DTMPK_mcaps_c upper bound; mcaps_DURIPP_mcaps_c upper bound; mcaps_DXPRIi_mcaps_c upper bound; mcaps_DXPS_mcaps_c upper bound; mcaps_EAR100x_mcaps_c upper bound; mcaps_EAR100y_mcaps_c upper bound; mcaps_EAR120x_mcaps_c upper bound; mcaps_EAR120y_mcaps_c upper bound; mcaps_EAR140x_mcaps_c upper bound; mcaps_EAR140y_mcaps_c upper bound; mcaps_EAR160x_mcaps_c upper bound; mcaps_EAR160y_mcaps_c upper bound; mcaps_EAR180x_mcaps_c upper bound; mcaps_EAR40x_mcaps_c upper bound; mcaps_EAR40y_mcaps_c upper bound; mcaps_EAR60x_mcaps_c upper bound; mcaps_EAR60y_mcaps_c upper bound; mcaps_EAR80x_mcaps_c upper bound; mcaps_EAR80y_mcaps_c upper bound; mcaps_EDA_mcaps_c upper bound; mcaps_EDD_mcaps_c lower bound; mcaps_EDD_mcaps_c upper bound; mcaps_EDTXS1_GAPFILLING_mcaps_c upper bound; mcaps_EDTXS2_GAPFILLING_mcaps_c upper bound; mcaps_EGMEACPR_mcaps_c upper bound; mcaps_ENO_mcaps_c lower bound; mcaps_ENO_mcaps_c upper bound; mcaps_EPMEACPR_mcaps_c upper bound; mcaps_FA140ACPHi_mcaps_c upper bound; mcaps_FA150ACPHi_mcaps_c upper bound; mcaps_FA160ACPHi_mcaps_c upper bound; mcaps_FA170ACPHi_mcaps_c upper bound; mcaps_FA180ACPHi_mcaps_c upper bound; mcaps_FACOAE141_mcaps_c upper bound; mcaps_FACOAE160_mcaps_c upper bound; mcaps_FACOAE180_mcaps_c upper bound; mcaps_FACOAE181_mcaps_c upper bound; mcaps_FACOAEcyc170i_mcaps_c upper bound; mcaps_FACOAL140_mcaps_c upper bound; mcaps_FACOAL160_mcaps_c lower bound; mcaps_FACOAL160_mcaps_c upper bound; mcaps_FACOAL180_mcaps_c upper bound; mcaps_FAEi_mcaps_c upper bound; mcaps_FBA_mcaps_c lower bound; mcaps_FBA_mcaps_c upper bound; mcaps_FBA2_mcaps_c lower bound; mcaps_FBA2_mcaps_c upper bound; mcaps_FBA3_mcaps_c lower bound; mcaps_FBA3_mcaps_c upper bound; mcaps_FCLT_mcaps_c upper bound; mcaps_FDH_mcaps_c upper bound; mcaps_FGFTh_mcaps_c upper bound; mcaps_FMFRDHi_mcaps_c upper bound; mcaps_FMNAT_mcaps_c upper bound; mcaps_FMNRx2_GAPFILLING_mcaps_c upper bound; mcaps_FMNRx_GAPFILLING_mcaps_c upper bound; mcaps_FOLR2_mcaps_c upper bound; mcaps_FOMETRi_mcaps_c upper bound; mcaps_FRD_mcaps_c lower bound; mcaps_FRD_mcaps_c upper bound; mcaps_FTHFCL_mcaps_c upper bound; mcaps_FTHFLi_mcaps_c upper bound; mcaps_FTR_mcaps_c upper bound; mcaps_FUM_mcaps_c lower bound; mcaps_FUM_mcaps_c upper bound.